L-isoleucine degradation I in an organism or community that the file does not name
Subsystem of agita_genomic (mishakula-group/Dechloromonas_agitata_GSM), a genome-scale metabolic model of an organism or community that the file does not name. It holds 31 reactions and 8 genes.

- 2-Oxoglutarate-c0 + L-Leucine-c0 ⇌ L-Glutamate-c0 + 4MOP-c0 in the cytosol. L-Leucine:2-oxoglutarate aminotransferase (EC 2.6.1.42), encoded by NZ_KI912532_1_1054905_1054018 or NZ_KI912532_1_3609769_3610662.
- NAD-c0 + CoA-c0 + 4MOP-c0 → CO2-c0 + NADH-c0 + Isovaleryl-CoA-c0 in the cytosol. 4-methyl-2-oxopentanoate:NAD+ oxidoreductase (CoA-mehtylpropanoylating) (EC 1.2.1.25), encoded by NZ_KI912532_1_1383552_1382680.
- H+-c0 + NADH-c0 + Tiglyl-CoA-c0 → NAD-c0 + 2-Methylbutyryl-CoA-c0 in the cytosol. 2-methyl-branched-chain-acyl-CoA:NAD+ 2-oxidoreductase (EC 1.3.8.5, 1.3.1.52), encoded by NZ_KI912532_1_786541_787668.
- NAD-c0 + CoA-c0 + 3-Methyl-2-oxobutanoate-c0 → CO2-c0 + NADH-c0 + Isobutyryl-CoA-c0 in the cytosol. 3-methyl-2-oxobutanoate:NAD+ oxidoreductase (CoA-mehtylpropanoylating) (EC 1.2.1.25), encoded by NZ_KI912532_1_1383552_1382680.
- NAD-c0 + 2-methyl-3-hydroxy-butyryl-CoA-c0 ⇌ H+-c0 + NADH-c0 + 2-Methylacetoacetyl-CoA-c0 in the cytosol. (2S,3S)-3-hydroxy-2-methylbutanoyl-CoA:NAD+ oxidoreductase (EC 1.1.1.178), encoded by NZ_KI912532_1_225568_224972.
- Acetyl-CoA-c0 + Propionyl-CoA-c0 ⇌ CoA-c0 + 2-Methylacetoacetyl-CoA-c0 in the cytosol. acetyl-CoA:propanoyl-CoA 2-C-acetyltransferase (EC 2.3.1.16), encoded by NZ_KI912532_1_2268105_2269373.
- NAD-c0 + 3-Hydroxy-2-methyl-butyryl-CoA ⇌ 2 H+-c0 + NADH-c0 + 2-Methylacetoacetyl-CoA-c0 in the cytosol. 3-hydroxy-2-methylbutyryl-CoA-dehydrogenase (EC 1.1.1.178), encoded by NZ_KI912532_1_225568_224972.
- CoA-c0 + Benzoyl acetyl-CoA ⇌ H+-c0 + Acetyl-CoA-c0 + Benzoyl-CoA-c0 in the cytosol. rxn03796 (EC 2.3.1.16), encoded by NZ_KI912532_1_2268105_2269373.
- Acetyl-CoA-c0 + Butyryl-CoA-c0 ⇌ CoA-c0 + 3-Oxohexanoyl-CoA-c0 in the cytosol. butanoyl-CoA:acetyl-CoA C-butanoyltransferase (EC 2.3.1.16), encoded by NZ_KI912532_1_2268105_2269373.
- CoA-c0 + 3-Oxoadipyl-CoA-c0 → Acetyl-CoA-c0 + Succinyl-CoA-c0 in the cytosol. Succinyl-CoA:acetyl-CoA C-acyltransferase (EC 2.3.1.16), encoded by NZ_KI912532_1_2268105_2269373.
- Acetyl-CoA-c0 + Octanoyl-CoA-c0 ⇌ CoA-c0 + 3-Oxodecanoyl-CoA-c0 in the cytosol. Octanoyl-CoA:acetyl-CoA C-acyltransferase (EC 2.3.1.16), encoded by NZ_KI912532_1_2268105_2269373.
- NAD-c0 + CoA-c0 + 3MOP-c0 → CO2-c0 + NADH-c0 + 2-Methylbutyryl-CoA-c0 in the cytosol. (S)-3-methyl-2-oxopentanoate:NAD+ 2-oxidoreductase (CoA-methylbutanoylating) (EC 1.2.1.25), encoded by NZ_KI912532_1_1383552_1382680.
- Acetyl-CoA-c0 + Myristoyl-CoA-c0 ⇌ CoA-c0 + 3-Oxopalmitoyl-CoA-c0 in the cytosol. myristoyl-CoA:acetylCoA C-myristoyltransferase (EC 2.3.1.16), encoded by NZ_KI912532_1_2268105_2269373.
- Acetyl-CoA-c0 + Decanoyl-CoA-c0 ⇌ CoA-c0 + 3-Oxododecanoyl-CoA-c0 in the cytosol. Decanoyl-CoA:acetyl-CoA C-acyltransferase (EC 2.3.1.16), encoded by NZ_KI912532_1_2268105_2269373.
- Acetyl-CoA-c0 + Hexanoyl-CoA ⇌ CoA-c0 + 3-Oxooctanoyl-CoA-c0 in the cytosol. Hexanoyl-CoA:acetyl-CoA C-acyltransferase (EC 2.3.1.16), encoded by NZ_KI912532_1_2268105_2269373.
- CoA-c0 + 3alpha,7alpha-Dihydroxy-5beta-24-oxocholestanoyl-CoA → Propionyl-CoA-c0 + Chenodeoxyglycocholoyl-CoA in the cytosol. acetyl-CoA C-acyltransferase, putative / 3-ketoacyl-CoA thiolase, putative (EC 2.3.1.16), encoded by NZ_KI912532_1_2268105_2269373.
- Acetyl-CoA-c0 + Acyl-CoA-c0 ⇌ CoA-c0 + 3-Oxoacyl-CoA-c0 in the cytosol. Acyl-CoA:acetyl-CoA C-acyltransferase (EC 2.3.1.16), encoded by NZ_KI912532_1_2268105_2269373.
- Acetyl-CoA-c0 + Lauroyl-CoA-c0 ⇌ CoA-c0 + 3-Oxotetradecanoyl-CoA-c0 in the cytosol. Lauroyl-CoA:acetyl-CoA C-acyltransferase (EC 2.3.1.16), encoded by NZ_KI912532_1_2268105_2269373.
- Acetyl-CoA-c0 + OPC6-CoA ⇌ CoA-c0 + 3-Oxo-OPC8-CoA in the cytosol. rxn07681 (EC 2.3.1.16), encoded by NZ_KI912532_1_2268105_2269373.
- Acetyl-CoA-c0 + OPC4-CoA ⇌ CoA-c0 + 3-Oxo-OPC6-CoA in the cytosol. rxn07685 (EC 2.3.1.16), encoded by NZ_KI912532_1_2268105_2269373.
- Acetyl-CoA-c0 + (+)-7-Isojasmonic acid CoA ⇌ CoA-c0 + 3-Oxo-OPC4-CoA in the cytosol. rxn07689 (EC 2.3.1.16), encoded by NZ_KI912532_1_2268105_2269373.
- Acetyl-CoA-c0 + (4Z,7Z,10Z,13Z,16Z,19Z)-Docosahexaenoyl-CoA ⇌ CoA-c0 + (6Z,9Z,12Z,15Z,18Z,21Z)-3-Oxotetracosahexa-6,9,12,15,18,21-enoyl-CoA in the cytosol. rxn07727 (EC 2.3.1.16), encoded by NZ_KI912532_1_2268105_2269373.
- Acetyl-CoA-c0 + (4Z,7Z,10Z,13Z,16Z)-Docosapentaenoyl-CoA ⇌ CoA-c0 + (6Z,9Z,12Z,15Z,18Z)-3-Oxotetracosapenta-6,9,12,15,18-enoyl-CoA in the cytosol. rxn07743 (EC 2.3.1.16), encoded by NZ_KI912532_1_2268105_2269373.
- CoA-c0 + 7-Methyl-3-oxo-6-octenoyl-CoA ⇌ Acetyl-CoA-c0 + 5-Methylhex-4-enoyl-CoA in the cytosol. 7-methyl-3-oxo-6-octenoyl-CoA:acetyl-CoA C-acyltransferase (EC 2.3.1.16), encoded by NZ_KI912532_1_2268105_2269373.
- CoA-c0 + 5-Methyl-3-oxo-4-hexenoyl-CoA ⇌ H+-c0 + Acetyl-CoA-c0 + Dimethylacryloyl-CoA-c0 in the cytosol. 3-methylcrotonyl-CoA:acetyl-CoA C-acyltransferase (EC 2.3.1.16), encoded by NZ_KI912532_1_2268105_2269373.
- H2O-c0 + H+-c0 + Crotonyl-CoA-c0 ⇌ 3-Hydroxybutanoyl-CoA in the cytosol. rxn03874 (EC 4.2.1.55), encoded by NZ_KI912532_1_258952_258188 or NZ_KI912532_1_673748_674509.
- CoA-c0 + 3-Oxostearoyl-CoA-c0 → H+-c0 + Acetyl-CoA-c0 + Palmitoyl-CoA-c0 in the cytosol. 3-ketoacyl-CoA thiolase (EC 2.3.1.16), encoded by NZ_KI912532_1_2268105_2269373.
- 2-Oxoglutarate-c0 + L-Valine-c0 ⇌ L-Glutamate-c0 + 3-Methyl-2-oxobutanoate-c0 in the cytosol. L-Valine:2-oxoglutarate aminotransferase (EC 2.6.1.42), encoded by NZ_KI912532_1_1054905_1054018 or NZ_KI912532_1_3609769_3610662.
- 2-Oxoglutarate-c0 + L-Isoleucine-c0 ⇌ L-Glutamate-c0 + 3MOP-c0 in the cytosol. L-Isoleucine:2-oxoglutarate aminotransferase (EC 2.6.1.42), encoded by NZ_KI912532_1_1054905_1054018 or NZ_KI912532_1_3609769_3610662.
- (S)-3-Hydroxybutyryl-CoA-c0 ⇌ H2O-c0 + Crotonyl-CoA-c0 in the cytosol. (S)-3-Hydroxybutanoyl-CoA hydro-lyase (EC 4.2.1.55), encoded by NZ_KI912532_1_258952_258188 or NZ_KI912532_1_673748_674509.
- (R)-3-Hydroxybutanoyl-CoA ⇌ H2O-c0 + Crotonyl-CoA-c0 in the cytosol. (3R)-3-Hydroxybutanoyl-CoA hydro-lyase (EC 4.2.1.55), encoded by NZ_KI912532_1_258952_258188 or NZ_KI912532_1_673748_674509.

Genes: NZ_KI912532_1_2268105_2269373, NZ_KI912532_1_1054905_1054018, NZ_KI912532_1_3609769_3610662, NZ_KI912532_1_1383552_1382680, NZ_KI912532_1_258952_258188, NZ_KI912532_1_673748_674509, NZ_KI912532_1_786541_787668, NZ_KI912532_1_225568_224972